Methionine Metabolism in Robinsoniella peoriensis WT
Subsystem of EMBL GEMs Robinsoniella peoriensis WT, a genome-scale metabolic model of Robinsoniella peoriensis WT. It holds 16 reactions and 11 genes.
The model file names no subsystems; reactions are grouped by the subsystem or pathway that their identifiers have in BiGG, VMH, KEGG or MetaCyc, so a group may be only a fragment of its pathway.

- Acetyl-CoA + L-Homoserine ⇌ CoA + O Acetyl L homoserine in the cytosol. Homoserine O trans acetylase (EC 2.3.1.31), encoded by WP_027296513.1 or WP_044292891.1.
- Hydrogen sulfide + O Acetyl L homoserine → Acetate + H+ + L-Homocysteine in the cytosol. O acetylhomoserine  thiol  lyase (EC 2.5.1.49), encoded by WP_027294992.1 or WP_027296513.1 or WP_044293707.1.
- S-Adenosyl-L-homocysteine + H2O ⇌ Adenosine + L-Homocysteine in the cytosol. Adenosylhomocysteinase (EC 3.3.1.1), no gene assigned.
- 5-Methyltetrahydrofolate + L-Homocysteine → H+ + L-Methionine + 5,6,7,8-Tetrahydrofolate in the cytosol. Methionine synthase (EC 2.1.1.13), encoded by WP_044296488.1.
- ATP + H2O + L-Methionine → S-Adenosyl-L-methionine + Phosphate + Diphosphate in the cytosol. Methionine adenosyltransferase (EC 2.5.1.6), encoded by WP_027295085.1.
- S-Adenosyl-L-methionine + Cytosine ⇌ S-Adenosyl-L-homocysteine + H+ + 5-Methylcytosine in the cytosol. Cytosine 5 methyltransferase (EC 2.1.1.37), encoded by WP_044297769.1.
- S-Adenosyl-L-homocysteine + H2O → Adenine + S-Ribosyl-L-homocysteine in the cytosol. S-adenosylhomocysteine nucleosidase (EC 3.2.2.9), encoded by WP_027295313.1.
- S-Ribosyl-L-homocysteine → 4,5-dihydroxy-2,3-pentanedione + L-Homocysteine in the cytosol. S-ribosylhomocysteine cleavage enzyme (EC 4.4.1.21), encoded by WP_044295962.1.
- 4,5-dihydroxy-2,3-pentanedione → H2O + 4-hydroxy-5-methyl-3(2H)-furanone in the cytosol. 4,5-dihydroxy-2,3-pentanedione cyclization (spontaneous), spontaneous (no gene).
- H2O + L-Methionine → 2-Oxobutanoate + Ammonium + Methanethiol in the cytosol. Methionine g lyase (EC 4.4.1.11), encoded by WP_027294992.1.
- L-Cysteine + O Acetyl L homoserine → Acetate + L-Cystathionine + H+ in the cytosol. Metb1 (EC 2.5.1.48), encoded by WP_027294992.1.
- L-Cystathionine + H2O → L-Homocysteine + Ammonium + Pyruvate in the cytosol. Cystathionine b-lyase (EC 4.4.1.8), encoded by WP_044294286.1 or WP_081998781.1.
- L-Homoserine + Succinyl-CoA → CoA + O-Succinyl-L-homoserine in the cytosol. Homoserine O-succinyltransferase (EC 2.3.1.46), encoded by WP_044292891.1.
- L-Cysteine + O-Succinyl-L-homoserine → L-Cystathionine + H+ + Succinate in the cytosol. O-succinylhomoserine lyase (L-cysteine) (EC 2.5.1.48), encoded by WP_027294992.1.
- Hydrogen sulfide + O-Succinyl-L-homoserine → H+ + L-Homocysteine + Succinate in the cytosol. O-succinylhomoserine lyase (H2S) (EC 2.5.1.48), encoded by WP_027294992.1 or WP_027296513.1.
- H2O + O-Succinyl-L-homoserine → 2-Oxobutanoate + H+ + Ammonium + Succinate in the cytosol. O succinylhomoserine lyase  elimination   reversible (EC 4.2.99.9), encoded by WP_027294992.1.

Genes: WP_027295313.1, WP_027294992.1, WP_027296513.1, WP_044293707.1, WP_044294286.1, WP_081998781.1, WP_044297769.1, WP_044292891.1, WP_027295085.1, WP_044296488.1, WP_044295962.1